One subsystem of iZM4_478 (danlab-uw/zmRBA), a genome-scale metabolic model of Zymomonas mobilis subsp. mobilis ZM4 = ATCC 31821: 21 reactions and 23 genes.

reaction | equation | compartment | EC | gene rule | PMID
Alanyl-tRNA synthetase | L-Alanine + ATP + tRNA(Ala) -> L-Alanyl-tRNA(Ala) + AMP + Diphosphate | cytoplasm | 6.1.1.7 | ZMO0845 | -
Arginyl-tRNA synthetase | L-Arginine + ATP + tRNA(Arg) -> AMP + L-Arginyl-tRNA(Arg) + Diphosphate | cytoplasm | 6.1.1.19 | ZMO0843 | -
Aspartyl-tRNA synthetase | L-Aspartate + ATP + tRNA(Asp) -> AMP + L-Aspartyl-tRNA(Asp) + Diphosphate | cytoplasm | 6.1.1.12 | ZMO0715 | -
Cysteinyl-tRNA synthetase | ATP + L-Cysteine + tRNA(Cys) -> AMP + L-Cysteinyl-tRNA(Cys) + Diphosphate | cytoplasm | 6.1.1.16 | ZMO0186 | -
Glycyl-tRNA synthetase | ATP + Glycine + tRNA(Gly) -> AMP + Glycyl-tRNA(Gly) + Diphosphate | cytoplasm | 6.1.1.14 | ZMO1444 and ZMO1446 | -
Histidyl-tRNA synthetase | ATP + L-Histidine + tRNA(His) -> AMP + L-Histidyl-tRNA(His) + Diphosphate | cytoplasm | 6.1.1.21 | ZMO1508 | -
Isoleucyl-tRNA synthetase | ATP + L-Isoleucine + tRNA(Ile) -> AMP + L-Isoleucyl-tRNA(Ile) + Diphosphate | cytoplasm | 6.1.1.5 | ZMO0323 | -
Leucyl-tRNA synthetase | ATP + L-Leucine + tRNA(Leu) -> AMP + L-Leucyl-tRNA(Leu) + Diphosphate | cytoplasm | 6.1.1.4 | ZMO1435 | -
Lysyl-tRNA synthetase | ATP + L-Lysine + tRNA(Lys) -> AMP + L-Lysine-tRNA (Lys) + Diphosphate | cytoplasm | 6.1.1.6 | ZMO0890 | -
Methionyl-tRNA synthetase | ATP + L-Methionine + tRNA(Met) -> AMP + L-Methionyl-tRNA (Met) + Diphosphate | cytoplasm | 6.1.1.10 | ZMO1092 | -
Methionyl-tRNA formyltransferase | 10-Formyltetrahydrofolate + L-Methionyl-tRNA (Met) -> N-Formylmethionyl-tRNA + H+ + 5,6,7,8-Tetrahydrofolate | cytoplasm | 2.1.2.9 | ZMO0811 | -
Phenylalanyl-tRNA synthetase | ATP + L-Phenylalanine + tRNA(Phe) -> AMP + L-Phenylalanyl-tRNA(Phe) + Diphosphate | cytoplasm | 6.1.1.20 | ZMO1513 and ZMO1514 | -
Prolyl-tRNA synthetase | ATP + L-Proline + tRNA(Pro) -> AMP + Diphosphate + L-Prolyl-tRNA(Pro) | cytoplasm | 6.1.1.15 | ZMO0460 | -
Seryl-tRNA synthetase | ATP + L-Serine + tRNA(Ser) -> AMP + Diphosphate + L-Seryl-tRNA(Ser) | cytoplasm | 6.1.1.11 | ZMO0986 | -
Seryl-tRNA synthetase (selenocystein) | ATP + L-Serine + tRNA(SeCys) -> AMP + Diphosphate + L-Seryl-tRNA(Sec) | cytoplasm | 6.1.1.11 | ZMO0986 | -
Threonyl-tRNA synthetase | ATP + L-Threonine + tRNA(Thr) -> AMP + Diphosphate + L-Threonyl-tRNA(Thr) | cytoplasm | 6.1.1.3 | ZMO0765 | -
Tryptophanyl-tRNA synthetase | ATP + tRNA(Trp) + L-Tryptophan -> AMP + Diphosphate + L-Tryptophanyl-tRNA(Trp) | cytoplasm | 6.1.1.2 | ZMO1640 | -
tyrosyl-tRNA synthetase | ATP + tRNA(Tyr) + L-Tyrosine -> AMP + Diphosphate + L-Tyrosyl-tRNA(Tyr) | cytoplasm | 6.1.1.1 | ZMO1643 | -
Valyl-tRNA synthetase | ATP + tRNA(Val) + L-Valine -> AMP + Diphosphate + L-Valyl-tRNA(Val) | cytoplasm | 6.1.1.9 | ZMO1878 | -
Asparaginyl-tRNA synthetase | tRNA(Asn) + L-Asparagine + ATP -> L-Asparaginyl-tRNA(Asn) + AMP + Diphosphate | cytoplasm | 6.1.1.22 | ZMO0782 or ZMO0784 | -
Glutaminyl-tRNA synthetase | tRNA(Gln) + L-Glutamine + ATP -> L-Glutaminyl-tRNA(Gln) + AMP + Diphosphate | cytoplasm | 6.1.1.18 | ZMO0782 or ZMO0783 or ZMO0784 | -

Subsystem: tRNA Charging